# FoxO signaling pathway - Pteropus vampyrus (Indian flying fox)
KEGG pathway pgig04068
Organism: Pteropus vampyrus (Indian flying fox) (Eukaryotes > Animals > Mammals > Chiroptera)
Derived from the reference map by orthology, which does not show that the pathway is active here.
Class: Environmental Information Processing > Signal transduction

The forkhead box O (FOXO) family of transcription factors regulates the expression of genes in cellular physiological events including apoptosis, cell-cycle control, glucose metabolism, oxidative stress resistance, and longevity. A central regulatory mechanism of FOXO proteins is phosphorylation by the serine-threonine kinase Akt/protein kinase B (Akt/PKB), downstream of phosphatidylinositol 3-kinase (PI3K), in response to insulin or several growth factors. Phosphorylation at three conserved residues results in the export of FOXO proteins from the nucleus to the cytoplasm, thereby decreasing expression of FOXO target genes. In contrast, the stress-activated c-Jun N-terminal kinase (JNK) and the energy sensing AMP-activated protein kinase (AMPK), upon oxidative and nutrient stress stimuli phosphorylate and activate FoxOs. Aside from PKB, JNK and AMPK, FOXOs are regulated by multiple players through several post-translational modifications, including phosphorylation, but also acetylation, methylation and ubiquitylation.

## Interactions and regulation (reference wiring, genes placed by orthology)
* TGFB1/TGFB2/TGFB3 activates TGFBR1/TGFBR2.
* TGFBR1/TGFBR2 activates SMAD3.
* ADP activates STK11.
* STK11 activates PRKAA1 group (PRKAA1, PRKAA2, PRKAB2, PRKAB1, PRKAG3, PRKAG2, PRKAG1) and FOXO1 group (FOXO1, FOXO3, FOXO4, FOXO6) by phosphorylation.
* PRKAA1 group activates FOXO1 group by phosphorylation.
* AMP activates STK11.
* SMAD4 activates SMAD3.
* MAPK10/MAPK8/MAPK9 activates FOXO1 group by phosphorylation.
* STK4 activates FOXO1 group by phosphorylation.
* NLK inhibits FOXO1 group by phosphorylation.
* IGF1 activates IGF1R.
* IGF1R activates IRS1/IRS2/IRS4.
* IRS1/IRS2/IRS4 activates PIK3CB group (PIK3CB, PIK3CD, PIK3CA, PIK3R2, PIK3R1, 120620206 [PIK3R1_2_3]).
* PIK3CB group activates Phosphatidylinositol-3,4,5-trisphosphate.
* Phosphatidylinositol-3,4,5-trisphosphate activates PDPK1.
* PDPK1 activates CHUK/IKBKB, AKT2/AKT1/AKT3 and SGK2/SGK3/120615796 [SGK1] by phosphorylation.
* SGK2/SGK3/120615796 [SGK1] inhibits FOXO1 group by phosphorylation.
* AKT2/AKT1/AKT3 activates CHUK/IKBKB by phosphorylation.
* AKT2/AKT1/AKT3 inhibits FOXO1 group by phosphorylation.
* CHUK/IKBKB inhibits FOXO1 group by phosphorylation.
* CHUK/IKBKB inhibits PTEN.
* PTEN inhibits Phosphatidylinositol-3,4,5-trisphosphate by dephosphorylation.
* INS activates INSR.
* INSR activates IRS1/IRS2/IRS4.
* SETD7 inhibits FOXO1 group by methylation.
* L-Glutamate activates GRM1.
* GRM1 binds HOMER2/HOMER3/HOMER1 and AGAP2.
* HOMER2/HOMER3/HOMER1 indirectly activates PIK3CB group.
* AGAP2 indirectly activates PIK3CB group.
* IL6 indirectly activates STAT3.
* STAT3 activates FOXO1 group.
* IL10 indirectly activates STAT3.
* 120614818 [CSNK1E] activates FOXO1 group by phosphorylation.
* MAPK13 group (MAPK13, MAPK14, MAPK12, MAPK11) activates FOXO1 group by phosphorylation.
* CDK2 inhibits FOXO1 group by phosphorylation.
* PRMT1 activates FOXO1 group by methylation.
* USP7 inhibits FOXO1 group.
* FOXO1 group induces expression of CCNB1/CCNB2/CCNB3, CCND1/CCND2, CCNG2, CDKN2B, CDKN2D, CDKN1A, CDKN1B, RBL2, PLK1 group (PLK1, PLK2, PLK3, PLK4), GADD45A/GADD45B/GADD45G, FASLG, BCL2L11, TNFSF10, BCL6, BNIP3, ATG12, GABARAPL1/GABARAPL2/120589638 [GABARAP], CAT, SOD2, ATM, PCK1/PCK2, G6PC3/G6PC2/G6PC1, IL7R, KLF2, S1PR1/S1PR4, RAG1/RAG2, FBXO32/FBXO25 and DEPP1.
* EGF activates EGFR.
* EGFR activates GRB2.
* GRB2 activates SOS2/SOS1.
* SOS2/SOS1 activates HRAS/KRAS/NRAS.
* HRAS/KRAS/NRAS activates BRAF/RAF1/ARAF.
* BRAF/RAF1/ARAF activates MAP2K1/MAP2K2 by phosphorylation.
* MAP2K1/MAP2K2 activates MAPK1/MAPK3 by phosphorylation.
* MAPK1/MAPK3 inhibits FOXO1 group by phosphorylation.

## Genes
* BNIP3 (120581241): BCL2/adenovirus E1B 19 kDa protein-interacting protein 3 [K15464]
* PIK3CB (120582132): phosphatidylinositol 4,5-bisphosphate 3-kinase catalytic subunit beta isoform isoform X1 [K00922; EC 2.7.1.153]
* GADD45A (120583203): growth arrest and DNA damage-inducible protein GADD45 alpha [K04402]
* STK11 (120583692): serine/threonine-protein kinase STK11 isoform X1 [K07298; EC 2.7.11.1]
* GADD45B (120583737): growth arrest and DNA damage-inducible protein GADD45 beta [K04402]
* S1PR4 (120583759): sphingosine 1-phosphate receptor 4 [K04293]
* FOXO1 (120583890): forkhead box protein O1 [K07201]
* PLK1 (120584536): serine/threonine-protein kinase PLK1 [K06631; EC 2.7.11.21]
* INS (120584612): insulin [K04526]
* HRAS (120584662): GTPase HRas isoform X1 [K02833]
* CCND1 (120584714): G1/S-specific cyclin-D1 [K04503]
* NRAS (120585069): GTPase NRas isoform X1 [K07828]
* PRKAB2 (120585136): 5'-AMP-activated protein kinase subunit beta-2 [K07199]
* SMAD4 (120585140): mothers against decapentaplegic homolog 4 [K04501]
* FOXO4 (120585403): forkhead box protein O4 [K12358]
* SGK3 (120585461): serine/threonine-protein kinase Sgk3 isoform X1 [K13304; EC 2.7.11.1]
* PIK3CD (120585845): LOW QUALITY PROTEIN: phosphatidylinositol 4,5-bisphosphate 3-kinase catalytic subunit delta isoform [K00922; EC 2.7.1.153]
* PRKAA1 (120586161): 5'-AMP-activated protein kinase catalytic subunit alpha-1 isoform X1 [K07198; EC 2.7.11.31]
* SKP2 (120586194): S-phase kinase-associated protein 2 isoform X1 [K03875]
* IL7R (120586196): interleukin-7 receptor subunit alpha isoform X1 [K05072]
* TGFB1 (120586591): transforming growth factor beta-1 proprotein [K13375]
* TGFBR2 (120586804): TGF-beta receptor type-2 [K04388; EC 2.7.11.30]
* IGF1R (120587362): insulin-like growth factor 1 receptor [K05087; EC 2.7.10.1]
* PRKAG3 (120587666): 5'-AMP-activated protein kinase subunit gamma-3 isoform X1 [K07200]
* CCNG2 (120588242): cyclin-G2 [K10146]
* MAPK10 (120588349): mitogen-activated protein kinase 10 isoform X1 [K04440; EC 2.7.11.24]
* G6PC3 (120589204): glucose-6-phosphatase 3 isoform X1 [K01084; EC 3.1.3.9]
* GRM1 (120589402): metabotropic glutamate receptor 1 isoform X1 [K04603]
* 120589638: gamma-aminobutyric acid receptor-associated protein [K08341]
* SLC2A4 (120589639): solute carrier family 2, facilitated glucose transporter member 4 [K07191]
* DEPP1 (120589901): protein DEPP1 [K27679]
* ATG12 (120590847): ubiquitin-like protein ATG12 isoform X1 [K08336]
* EGF (120591156): pro-epidermal growth factor [K04357]
* BCL6 (120593047): B-cell lymphoma 6 protein isoform X1 [K15618]
* GADD45G (120594128): growth arrest and DNA damage-inducible protein GADD45 gamma [K04402]
* FBXO32 (120595392): F-box only protein 32 [K10305]
* IKBKB (120595665): inhibitor of nuclear factor kappa-B kinase subunit beta isoform X1 [K07209; EC 2.7.11.10]
* AKT2 (120595669): RAC-beta serine/threonine-protein kinase isoform X1 [K04456; EC 2.7.11.1]
* G6PC2 (120596847): glucose-6-phosphatase 2 isoform X1 [K01084; EC 3.1.3.9]
* PIK3CA (120596984): LOW QUALITY PROTEIN: phosphatidylinositol 4,5-bisphosphate 3-kinase catalytic subunit alpha isoform [K00922; EC 2.7.1.153]
* IRS1 (120597107): insulin receptor substrate 1 [K16172]
* TGFBR1 (120597204): TGF-beta receptor type-1 isoform X1 [K04674; EC 2.7.11.30]
* CDKN1A (120597553): cyclin-dependent kinase inhibitor 1 [K06625]
* MAPK13 (120597571): mitogen-activated protein kinase 13 [K04441; EC 2.7.11.24]
* MAPK14 (120597692): mitogen-activated protein kinase 14 isoform X1 [K04441; EC 2.7.11.24]
* INSR (120599285): insulin receptor isoform X1 [K04527; EC 2.7.10.1]
* HOMER2 (120599409): homer protein homolog 2 [K15010]
* GRB2 (120600272): growth factor receptor-bound protein 2 [K04364]
* BRAF (120601203): serine/threonine-protein kinase B-raf isoform X1 [K04365; EC 2.7.11.1]
* PRKAG2 (120601493): 5'-AMP-activated protein kinase subunit gamma-2 isoform X1 [K07200]
* IL6 (120602335): interleukin-6 isoform X1 [K05405]
* EGFR (120602477): epidermal growth factor receptor [K04361; EC 2.7.10.1]
* MAPK12 (120602825): mitogen-activated protein kinase 12 isoform X1 [K04441; EC 2.7.11.24]
* MAPK11 (120602826): mitogen-activated protein kinase 11 isoform X1 [K04441; EC 2.7.11.24]
* EP300 (120602971): histone acetyltransferase p300 isoform X1 [K04498; EC 2.3.1.48]
* SGK2 (120603683): serine/threonine-protein kinase Sgk2 isoform X1 [K13303; EC 2.7.11.1]
* STK4 (120603711): serine/threonine-protein kinase 4 isoform X1 [K04411]
* PCK1 (120603862): phosphoenolpyruvate carboxykinase, cytosolic [GTP] [K01596; EC 4.1.1.32]
* RAG1 (120604320): V(D)J recombination-activating protein 1 [K10628; EC 2.3.2.27]
* TNFSF10 (120604392): tumor necrosis factor ligand superfamily member 10 [K04721]
* SOS2 (120604448): son of sevenless homolog 2 [K03099]
* SMAD3 (120604483): mothers against decapentaplegic homolog 3 [K23605]
* MAP2K1 (120604492): dual specificity mitogen-activated protein kinase kinase 1 isoform X1 [K04368; EC 2.7.12.2]
* CCNB2 (120604578): G2/mitotic-specific cyclin-B2 isoform X1 [K21770]
* CDK2 (120604889): cyclin-dependent kinase 2 isoform X1 [K02206; EC 2.7.11.22]
* AGAP2 (120604967): arf-GAP with GTPase, ANK repeat and PH domain-containing protein 2 isoform X1 [K17848]
* MDM2 (120605043): E3 ubiquitin-protein ligase Mdm2 [K06643; EC 2.3.2.27]
* IRS2 (120605338): insulin receptor substrate 2 isoform X1 [K07187]
* ARAF (120605533): serine/threonine-protein kinase A-Raf [K08845; EC 2.7.11.1]
* CAT (120605775): catalase isoform X1 [K03781; EC 1.11.1.6]
* RAG2 (120606113): V(D)J recombination-activating protein 2 [K10988]
* KLF2 (120606492): Krueppel-like factor 2 [K17845]
* PIK3R2 (120606549): phosphatidylinositol 3-kinase regulatory subunit beta [K02649]
* HOMER3 (120606578): homer protein homolog 3 [K15010]
* PRKAB1 (120606777): 5'-AMP-activated protein kinase subunit beta-1 [K07199]
* MAPK1 (120606851): mitogen-activated protein kinase 1 isoform X1 [K04371; EC 2.7.11.24]
* CCND2 (120607308): G1/S-specific cyclin-D2 isoform X1 [K10151]
* S1PR1 (120607850): sphingosine 1-phosphate receptor 1 [K04288]
* FOXO3 (120608178): forkhead box protein O3 [K09408]
* PLK2 (120608201): serine/threonine-protein kinase PLK2 [K08861; EC 2.7.11.21]
* PIK3R1 (120608247): phosphatidylinositol 3-kinase regulatory subunit alpha isoform X1 [K02649]
* CCNB1 (120608250): G2/mitotic-specific cyclin-B1 [K05868]
* PCK2 (120608500): phosphoenolpyruvate carboxykinase [GTP], mitochondrial [K01596; EC 4.1.1.32]
* FOXG1 (120608553): LOW QUALITY PROTEIN: forkhead box protein G1 [K09385]
* CHUK (120609204): inhibitor of nuclear factor kappa-B kinase subunit alpha isoform X1 [K04467; EC 2.7.11.10]
* PTEN (120609356): phosphatidylinositol 3,4,5-trisphosphate 3-phosphatase and dual-specificity protein phosphatase PTEN isoform X1 [K01110; EC 3.1.3.16, 3.1.3.48, 3.1.3.67]
* SIRT1 (120609435): NAD-dependent protein deacetylase sirtuin-1 isoform X1 [K11411; EC 2.3.1.286]
* MAPK8 (120609636): mitogen-activated protein kinase 8 isoform X1 [K04440; EC 2.7.11.24]
* BCL2L11 (120610288): bcl-2-like protein 11 isoform X1 [K16341]
* CDKN2D (120610859): cyclin-dependent kinase 4 inhibitor D [K06623]
* G6PC1 (120611062): glucose-6-phosphatase [K01084; EC 3.1.3.9]
* STAT3 (120611101): signal transducer and activator of transcription 3 isoform X1 [K04692]
* SOD2 (120611437): superoxide dismutase [Mn], mitochondrial [K04564; EC 1.15.1.1]
* GABARAPL1 (120611722): gamma-aminobutyric acid receptor-associated protein-like 1 isoform X1 [K08341]
* CCNB3 (120612436): G2/mitotic-specific cyclin-B3 isoform X1 [K21771]
* HOMER1 (120612474): homer protein homolog 1 isoform X1 [K15010]
* SETD7 (120613215): histone-lysine N-methyltransferase SETD7 [K11431; EC 2.1.1.364]
* CDKN1B (120613734): cyclin-dependent kinase inhibitor 1B [K06624]
* AKT1 (120613959): RAC-alpha serine/threonine-protein kinase isoform X1 [K04456; EC 2.7.11.1]
* FOXO6 (120614032): forkhead box protein O6 isoform X1 [K17847]
* FBXO25 (120614420): F-box only protein 25 isoform X1 [K10305]
* 120614818: casein kinase I isoform X1 [K08960; EC 2.7.11.1]
* IGF1 (120614955): insulin-like growth factor I isoform X1 [K05459]
* MAP2K2 (120615382): dual specificity mitogen-activated protein kinase kinase 2 isoform X1 [K04369; EC 2.7.12.2]
* PRMT1 (120615542): protein arginine N-methyltransferase 1 isoform X1 [K11434; EC 2.1.1.319]
* 120615796: serum/glucocorticoid-regulated kinase 1 [K13302; EC 2.7.11.1]
* PLK4 (120616244): serine/threonine-protein kinase PLK4 [K08863; EC 2.7.11.21]
* IRS4 (120616378): insulin receptor substrate 4 isoform X1 [K17446]
* MAPK9 (120616614): mitogen-activated protein kinase 9 isoform X1 [K04440; EC 2.7.11.24]
* CDKN2B (120617116): cyclin-dependent kinase 4 inhibitor B [K04685]
* RBL2 (120617273): retinoblastoma-like protein 2 [K16332]
* GABARAPL2 (120617357): gamma-aminobutyric acid receptor-associated protein-like 2 isoform X1 [K08341]
* FASLG (120617668): tumor necrosis factor ligand superfamily member 6 [K04389]
* IL10 (120618001): interleukin-10 isoform X1 [K05443]
* PRKAG1 (120618205): 5'-AMP-activated protein kinase subunit gamma-1 isoform X1 [K07200]
* KRAS (120618351): GTPase KRas isoform X1 [K07827]
* ATM (120619030): serine-protein kinase ATM isoform X1 [K04728; EC 2.7.11.1]
* AKT3 (120619079): RAC-gamma serine/threonine-protein kinase isoform X1 [K04456; EC 2.7.11.1]
* TGFB2 (120619172): transforming growth factor beta-2 proprotein isoform X1 [K13376]
* TGFB3 (120619522): transforming growth factor beta-3 proprotein [K13377]
* PLK3 (120619741): serine/threonine-protein kinase PLK3 [K08862; EC 2.7.11.21]
* MAPK3 (120620121): LOW QUALITY PROTEIN: mitogen-activated protein kinase 3 [K04371; EC 2.7.11.24]
* 120620206: phosphoinositide-3-kinase regulatory subunit alpha/beta/delta [K02649]
* PDPK1 (120620273): 3-phosphoinositide-dependent protein kinase 1 isoform X1 [K06276; EC 2.7.11.1]
* 120620322: LOW QUALITY PROTEIN: CREB-binding protein [K04498; EC 2.3.1.48]
* USP7 (120620375): ubiquitin carboxyl-terminal hydrolase 7 isoform X1 [K11838; EC 3.4.19.12]
* NLK (120620948): serine/threonine-protein kinase NLK [K04468; EC 2.7.11.24]
* RAF1 (120621476): RAF proto-oncogene serine/threonine-protein kinase isoform X1 [K04366; EC 2.7.11.1]
* PRKAA2 (120621730): 5'-AMP-activated protein kinase catalytic subunit alpha-2 isoform X1 [K07198; EC 2.7.11.31]
* SOS1 (120621751): son of sevenless homolog 1 isoform X1 [K03099]

## Compounds on the reference map, across all species
ADP; AMP; L-Glutamate; D-Glucose; Phosphatidylinositol-3,4,5-trisphosphate

## Related pathways
* Glycolysis / Gluconeogenesis; Citrate cycle (TCA cycle); Oxidative phosphorylation; MAPK signaling pathway; Cell cycle; Ubiquitin mediated proteolysis; Autophagy - animal; PI3K-Akt signaling pathway; Apoptosis; TGF-beta signaling pathway; JAK-STAT signaling pathway; Insulin signaling pathway
